One subsystem of Path2Models BMID000000142194, a genome-scale metabolic model of Methylophaga sp. (strain JAM1): 17 reactions and 12 genes.
The model assigns no subsystems; reactions are grouped by the KEGG pathway of their KEGG reaction, so a group may be only a fragment of its pathway. Arrows are two-way because the pipeline did not curate directions.

1. Biotinyl-5'-AMP:apo-[carboxylase] ligase (AMP-forming), EC 6.3.4.10, 6.3.4.11, 6.3.4.15, 6.3.4.9
   H(+) + AMP + Holo-[carboxylase] ⇌ biotinyl-5'-AMP + Apo-[carboxylase]  (intracellular)
   Genes: Q7A_1257

2. biotin:CoA ligase (AMP-forming), EC 6.2.1.11, 6.3.4.10, 6.3.4.11, 6.3.4.15, 6.3.4.9
   H(+) + ATP + biotin ⇌ diphosphate(3-) + biotinyl-5'-AMP  (intracellular)
   Genes: Q7A_1257

3. 7,8-Diaminononanoate:carbon-dioxide cyclo-ligase, EC 6.3.3.3
   3 H(+) + dethiobiotin(1-) + ADP + phosphate ⇌ 7,8-diaminononanoate cation + CO(2) + ATP  (intracellular)
   Genes: Q7A_3022

4. 6-Carboxyhexanoyl-CoA:L-alanine C-carboxyhexanoyltransferase (decarboxylating), EC 2.3.1.47
   H(+) + L-alanine zwitterion + pimeloyl-CoA(5-) ⇌ 8-amino-7-oxononanoic acid zwitterion + CoA + CO(2)  (intracellular)
   Genes: Q7A_3025

5. S-Adenosyl-L-methionine:8-amino-7-oxononanoate aminotransferase, EC 2.6.1.62
   8-amino-7-oxononanoic acid zwitterion + S-adenosyl-L-methionine ⇌ 7,8-diaminononanoate cation + S-adenosyl-4-methylthio-2-oxobutanoate  (intracellular)
   Genes: Q7A_1502

6. RXN-11484.c, EC 2.3.1.47
   8-amino-7-oxononanoic acid zwitterion + CO(2) + holo-[acyl-carrier protein] ⇌ Pimelyl-[acyl-carrier protein] + L-alanine zwitterion  (intracellular)
   Genes: Q7A_3025

7. pimelyl-[acyl-carrier protein] methyl ester hydrolase, EC 3.1.1.85
   Pimelyl-[acyl-carrier protein] + methanol ⇌ Pimelyl-[acyl-carrier protein] methyl ester + H2O  (intracellular)
   Genes: Q7A_3024

8. pimelyl-[acyl-carrier protein]-methyl-ester:NADP+ oxidoreductase, EC 1.3.1.10
   H(+) + NADPH + Enoylpimeloyl-[acp] methyl ester ⇌ Pimelyl-[acyl-carrier protein] methyl ester + NADP(+)  (intracellular)
   Genes: Q7A_2205

9. 3-hydroxyglutaryl-[acp]-methyl-ester:NADP+ oxidoreductase, EC 1.1.1.100
   H(+) + NADPH + 3-Ketoglutaryl-[acp] methyl ester ⇌ NADP(+) + 3-Hydroxyglutaryl-[acp] methyl ester  (intracellular)
   Genes: Q7A_2014

10. 3-hydroxyglutaryl-[acp]-methyl-ester hydro-lyase, EC 4.2.1.59
   H2O + Enoylglutaryl-[acp] methyl ester ⇌ 3-Hydroxyglutaryl-[acp] methyl ester  (intracellular)
   Genes: Q7A_1139

11. glutaryl-[acp]-methyl-ester:NADP+ oxidoreductase, EC 1.3.1.10
   H(+) + NADPH + Enoylglutaryl-[acp] methyl ester ⇌ NADP(+) + Glutaryl-[acp] methyl ester  (intracellular)
   Genes: Q7A_2205

12. glutaryl-[acp]-methyl-ester:malonyl-[acyl-carrier protein] C-acyltransferase (decarboxylating), EC 2.3.1.179, 2.3.1.41
   CO(2) + holo-[acyl-carrier protein] + 3-Ketopimeloyl-[acp] methyl ester ⇌ carboxyacetyl-[acyl-carrier protein] + Glutaryl-[acp] methyl ester  (intracellular)
   Genes: Q7A_1151 or Q7A_2012

13. S-adenosyl-L-methionine:malonyl-CoA O-methyltransferase, EC 2.1.1.197
   H(+) + S-adenosyl-L-homocysteine + Malonyl-[acp] methyl ester ⇌ S-adenosyl-L-methionine + carboxyacetyl-[acyl-carrier protein]  (intracellular)
   Genes: Q7A_3023

14. dethiobiotin:sulfur sulfurtransferase, EC 2.8.1.6
   2 H(+) + dethiobiotin(1-) + 2 S-adenosyl-L-methionine + 2 e(-) + a sulfur acceptor ⇌ biotin + 2 5'-deoxyadenosine + 2 L-methionine zwitterion  (intracellular)
   Genes: Q7A_3026

15. malonyl-[acyl-carrier protein]-methyl-ester:malonyl-[acyl-carrier protein] C-acyltransferase, EC 2.3.1.179, 2.3.1.41
   CO(2) + holo-[acyl-carrier protein] + 3-Ketoglutaryl-[acp] methyl ester ⇌ carboxyacetyl-[acyl-carrier protein] + Malonyl-[acp] methyl ester  (intracellular)
   Genes: Q7A_1151 or Q7A_2012

16. 3-hydroxypimeloyl-[acp]-methyl-ester:NADP+ oxidoreductase, EC 1.1.1.100
   H(+) + NADPH + 3-Ketopimeloyl-[acp] methyl ester ⇌ NADP(+) + 3-Hydroxypimeloyl-[acp] methyl ester  (intracellular)
   Genes: Q7A_2014

17. 3-hydroxypimeloyl-[acp]-methyl-ester hydro-lyase, EC 4.2.1.59
   H2O + Enoylpimeloyl-[acp] methyl ester ⇌ 3-Hydroxypimeloyl-[acp] methyl ester  (intracellular)
   Genes: Q7A_1139

Subsystem: Biotin metabolism